Path2Models BMID000000141913: Benzoate degradation
Organism: Leuconostoc mesenteroides subsp. mesenteroides (strain ATCC 8293 / NCDO 523)
3 reactions and 3 genes.
The model assigns no subsystems; reactions are grouped by the KEGG pathway of their KEGG reaction, so a group may be only a fragment of its pathway. Arrows are two-way because the pipeline did not curate directions.

- H(+) + 2-(carboxylatomethyl)-5-oxo-2,5-dihydro-2-furoate(2-) <-> CO(2) + 5-oxo-4,5-dihydro-2-furylacetate in the intracellular. 4-Carboxymuconolactone carboxy-lyase (EC 4.1.1.44), encoded by LEUM_RS05295 [LEUM_1085]. KEGG R03470.
- H(+) + NADH(2-) + acetyl-CoA(4-) <-> CoA + acetaldehyde + NAD(+) in the intracellular. acetaldehyde:NAD+ oxidoreductase (CoA-acetylating) (EC 1.2.1.10), encoded by adhE [LEUM_0146]. KEGG R00228.
- (3E)-2-oxohex-3-enedioate <-> (3E)-2-oxohex-3-enedioate in the intracellular. R03966 (EC 5.3.2.-, 5.3.2.6), encoded by LEUM_RS03135 [LEUM_0642]. KEGG R03966.